Glutamate metabolism in Faecalibacterium prausnitzii
Subsystem of Faecalibacterium prausnitzii A2 165 (maitevs/proyecto_redes), a genome-scale metabolic model of Faecalibacterium prausnitzii. It holds 5 reactions and 14 genes.
The model file names no subsystems; reactions are grouped by the subsystem or pathway that their identifiers have in BiGG, VMH, KEGG or MetaCyc, so a group may be only a fragment of its pathway.

1. Glutamate Decarboxylase (GLUDC), EC 4.1.1.15
   L-glutamate + H+ => 4-Aminobutanoate + CO2  (cytosol)
   Genes: g.1372.peg.326

2. L-Glutamate:NADP+ oxidoreductase (transaminating) (GLUOX)
   2 L-glutamate + NADP+ <=> 2-Oxoglutarate + L-glutamine + H+ + NADPH  (cytosol)
   Genes: (g.1372.peg.1496 or g.1372.peg.1456) and (g.1372.peg.1999 or g.1372.peg.1128)

3. Glutamate synthase (NADH2) (GLUSx), EC 1.4.1.14
   2-Oxoglutarate + L-glutamine + H+ + NADH => 2 L-glutamate + NAD+  (cytosol)
   Genes: 411483.3.1945_1.peg or 411483.3.1946_1.peg or 411483.3.1947_2.peg

4. Glutamine Synthetase (GLNS), EC 6.3.1.2
   ATP-energy + L-glutamate + Ammonium => ADP + L-glutamine + H+ + phosphate  (cytosol)
   Genes: 411483.3.1857_19.peg or 411483.3.1858_19.peg or 411483.3.1860_18.peg

5. Glutamate synthase (NADPH) (GLUSy), EC 1.4.1.13
   2-Oxoglutarate + L-glutamine + H+ + NADPH => 2 L-glutamate + NADP+  (cytosol)
   Genes: 411483.3.peg.1945 or 411483.3.peg.1946 or 411483.3.peg.1947